Pathway: Citrate cycle (TCA cycle) - Escherichia coli DH1
KEGG pathway edh00020
Organism: Escherichia coli DH1 (Prokaryotes > Bacteria > Enterobacteria > Escherichia)
Derived from the reference map by orthology, which does not show that the pathway is active here.
Class: Metabolism > Carbohydrate metabolism

The citrate cycle (TCA cycle, Krebs cycle) is an important aerobic pathway for the final steps of the oxidation of carbohydrates and fatty acids. The cycle starts with acetyl-CoA, the activated form of acetate, derived from glycolysis and pyruvate oxidation for carbohydrates and from beta oxidation of fatty acids. The two-carbon acetyl group in acetyl-CoA is transferred to the four-carbon compound of oxaloacetate to form the six-carbon compound of citrate. In a series of reactions two carbons in citrate are oxidized to CO2 and the reaction pathway supplies NADH for use in the oxidative phosphorylation and other metabolic processes. The pathway also supplies important precursor metabolites including 2-oxoglutarate. At the end of the cycle the remaining four-carbon part is transformed back to oxaloacetate. According to the genome sequence data, many organisms seem to lack genes for the full cycle, but contain genes for specific segments.

[Citrate cycle (TCA cycle, Krebs cycle) (module M00009, complete in this genome)]
1. Acetyl-CoA + Oxaloacetate <=> Citrate. Citrate + CoA <=> Acetyl-CoA + H2O + Oxaloacetate (R00351, EC 2.3.3.1). Catalysed by citrate synthase: EcDH1_2916.
2. Citrate <=> Isocitrate. Citrate <=> cis-Aconitate + H2O (R01325, EC 4.2.1.3). Catalysed by aconitate hydratase: EcDH1_2871, EcDH1_2371; aconitate hydratase 2 / 2-methylisocitrate dehydratase: EcDH1_3484. Then: Isocitrate <=> cis-Aconitate + H2O (R01900, EC 4.2.1.3). Catalysed by aconitate hydratase: EcDH1_2871, EcDH1_2371; aconitate hydratase 2 / 2-methylisocitrate dehydratase: EcDH1_3484. Alternatively: Citrate <=> Isocitrate (R01324, EC 4.2.1.3). Catalysed by aconitate hydratase: EcDH1_2871, EcDH1_2371; aconitate hydratase 2 / 2-methylisocitrate dehydratase: EcDH1_3484.
3. Isocitrate => 2-Oxoglutarate. Isocitrate + NADP+ <=> Oxalosuccinate + NADPH + H+ (R01899, EC 1.1.1.42). Catalysed by isocitrate dehydrogenase: EcDH1_2511. Then: Oxalosuccinate <=> 2-Oxoglutarate + CO2 (R00268, EC 1.1.1.42). Catalysed by isocitrate dehydrogenase: EcDH1_2511. Alternatively: Isocitrate + NADP+ <=> 2-Oxoglutarate + CO2 + NADPH + H+ (R00267, EC 1.1.1.42). Catalysed by isocitrate dehydrogenase: EcDH1_2511.
4. 2-Oxoglutarate + Enzyme N6-(lipoyl)lysine => [Dihydrolipoyllysine-residue succinyltransferase] S-succinyldihydrolipoyllysine. 2-Oxoglutarate + Thiamin diphosphate <=> 3-Carboxy-1-hydroxypropyl-ThPP + CO2 (R00621, EC 1.2.4.2). Catalysed by 2-oxoglutarate dehydrogenase E1 component: EcDH1_2910. Then: 3-Carboxy-1-hydroxypropyl-ThPP + Enzyme N6-(lipoyl)lysine <=> [Dihydrolipoyllysine-residue succinyltransferase] S-succinyldihydrolipoyllysine + Thiamin diphosphate (R03316, EC 1.2.4.2). Catalysed by 2-oxoglutarate dehydrogenase E1 component: EcDH1_2910. Alternatively: 2-Oxoglutarate + Enzyme N6-(lipoyl)lysine <=> [Dihydrolipoyllysine-residue succinyltransferase] S-succinyldihydrolipoyllysine + CO2 (R01700, EC 1.2.4.2). Catalysed by 2-oxoglutarate dehydrogenase E1 component: EcDH1_2910.
5. [Dihydrolipoyllysine-residue succinyltransferase] S-succinyldihydrolipoyllysine <=> Succinyl-CoA + Enzyme N6-(dihydrolipoyl)lysine. Succinyl-CoA + Enzyme N6-(dihydrolipoyl)lysine <=> CoA + [Dihydrolipoyllysine-residue succinyltransferase] S-succinyldihydrolipoyllysine (R02570, EC 2.3.1.61). Catalysed by 2-oxoglutarate dehydrogenase E2 component (dihydrolipoamide succinyltransferase): EcDH1_2909.
6. Enzyme N6-(dihydrolipoyl)lysine <=> Enzyme N6-(lipoyl)lysine. Enzyme N6-(dihydrolipoyl)lysine + NAD+ <=> Enzyme N6-(lipoyl)lysine + NADH + H+ (R07618, EC 1.8.1.4). Catalysed by dihydrolipoyl dehydrogenase: EcDH1_3486.
7. Succinyl-CoA <=> Succinate. ATP + Succinate + CoA <=> ADP + Orthophosphate + Succinyl-CoA (R00405, EC 6.2.1.5). Catalysed by succinyl-CoA synthetase alpha subunit: EcDH1_2907; succinyl-CoA synthetase beta subunit: EcDH1_2908.
8. Succinate <=> Fumarate. Quinone + Succinate <=> Hydroquinone + Fumarate (R02164, EC 1.3.5.1). Catalysed by succinate dehydrogenase flavoprotein subunit: EcDH1_2912; succinate dehydrogenase iron-sulfur subunit: EcDH1_2911; succinate dehydrogenase cytochrome b subunit: EcDH1_2914; succinate dehydrogenase membrane anchor subunit: EcDH1_2913; succinate dehydrogenase flavoprotein subunit: EcDH1_3836; succinate dehydrogenase iron-sulfur subunit: EcDH1_3837; succinate dehydrogenase subunit C: EcDH1_3838; succinate dehydrogenase subunit D: EcDH1_3839.
9. Fumarate <=> (S)-Malate. (S)-Malate <=> Fumarate + H2O (R01082, EC 4.2.1.2). Catalysed by fumarate hydratase D: EcDH1_1967; fumarate hydratase, class I: EcDH1_2031, EcDH1_3870; fumarate hydratase, class II: EcDH1_2032; fumarate hydratase E: EcDH1_0764.
10. (S)-Malate => Oxaloacetate. (S)-Malate + NAD+ <=> Oxaloacetate + NADH + H+ (R00342, EC 1.1.1.37). Catalysed by malate dehydrogenase: EcDH1_0470. Alternatively: (S)-Malate + Quinone <=> Oxaloacetate + Hydroquinone (R00361, EC 1.1.5.4). Catalysed by malate dehydrogenase (quinone): EcDH1_1448.

[Pyruvate oxidation, pyruvate => acetyl-CoA (module M00307, complete in this genome)]
1. Pyruvate + Thiamin diphosphate => 2-(alpha-Hydroxyethyl)thiamine diphosphate. Pyruvate + Thiamin diphosphate <=> 2-(alpha-Hydroxyethyl)thiamine diphosphate + CO2 (R00014, EC 1.2.4.1). Catalysed by pyruvate dehydrogenase E1 component: EcDH1_3488.
2. 2-(alpha-Hydroxyethyl)thiamine diphosphate + Enzyme N6-(lipoyl)lysine <=> [Dihydrolipoyllysine-residue acetyltransferase] S-acetyldihydrolipoyllysine + Thiamin diphosphate (R03270, EC 1.2.4.1). Catalysed by pyruvate dehydrogenase E1 component: EcDH1_3488.
3. [Dihydrolipoyllysine-residue acetyltransferase] S-acetyldihydrolipoyllysine <=> Acetyl-CoA + Enzyme N6-(dihydrolipoyl)lysine. Acetyl-CoA + Enzyme N6-(dihydrolipoyl)lysine <=> CoA + [Dihydrolipoyllysine-residue acetyltransferase] S-acetyldihydrolipoyllysine (R02569, EC 2.3.1.12). Catalysed by pyruvate dehydrogenase E2 component (dihydrolipoyllysine-residue acetyltransferase): EcDH1_3487.
  Alternative to steps 1-3: Pyruvate => Acetyl-CoA. Pyruvate + CoA + NAD+ <=> Acetyl-CoA + CO2 + NADH + H+ (R00209, EC 1.2.1.104). Catalysed by pyruvate dehydrogenase E1 component: EcDH1_3488; dihydrolipoyl dehydrogenase: EcDH1_3486; pyruvate dehydrogenase E2 component (dihydrolipoyllysine-residue acetyltransferase): EcDH1_3487. Alternatively: 2 Reduced ferredoxin + Acetyl-CoA + CO2 + 2 H+ <=> 2 Oxidized ferredoxin + Pyruvate + CoA (R01196, EC 1.2.7.1). Catalysed by pyruvate-ferredoxin/flavodoxin oxidoreductase: EcDH1_2268. Alternatively: Pyruvate + CoA + Oxidized flavodoxin <=> Acetyl-CoA + CO2 + Reduced flavodoxin (R10866, EC 1.2.8.1). Catalysed by pyruvate-ferredoxin/flavodoxin oxidoreductase: EcDH1_2268.
4. Enzyme N6-(dihydrolipoyl)lysine <=> Enzyme N6-(lipoyl)lysine. Reaction R07618 (EcDH1_3486), as in step 6 of module M00009.

[Further reactions]
  Oxaloacetate => Phosphoenolpyruvate. ATP + Oxaloacetate <=> ADP + Phosphoenolpyruvate + CO2 (R00341, EC 4.1.1.49). Catalysed by phosphoenolpyruvate carboxykinase (ATP): EcDH1_0310.

[Compounds on the reference map, across all species]
Pyruvate; Acetyl-CoA; 2-Oxoglutarate; Oxaloacetate; Succinate; Thiamin diphosphate; Phosphoenolpyruvate; Succinyl-CoA; Fumarate; (S)-Malate; Citrate; Isocitrate; cis-Aconitate; 2-(alpha-Hydroxyethyl)thiamine diphosphate; Oxalosuccinate; 3-Carboxy-1-hydroxypropyl-ThPP; Enzyme N6-(lipoyl)lysine; Enzyme N6-(dihydrolipoyl)lysine; [Dihydrolipoyllysine-residue succinyltransferase] S-succinyldihydrolipoyllysine; [Dihydrolipoyllysine-residue acetyltransferase] S-acetyldihydrolipoyllysine

[Modules complete in this genome]
  Citrate cycle, first carbon oxidation, oxaloacetate => 2-oxoglutarate (M00010)
  Citrate cycle, second carbon oxidation, 2-oxoglutarate => oxaloacetate (M00011)
  Gluconeogenesis, oxaloacetate => fructose-6P (M00003)
  Citrate cycle (TCA cycle, Krebs cycle) (M00009)
  Pyruvate oxidation, pyruvate => acetyl-CoA (M00307)
  Methylcitrate cycle (M00982)

[Related pathways]
  Glycolysis / Gluconeogenesis; Ascorbate and aldarate metabolism; Fatty acid biosynthesis; Fatty acid degradation; Oxidative phosphorylation; Arginine biosynthesis; Alanine, aspartate and glutamate metabolism; Valine, leucine and isoleucine degradation; Tyrosine metabolism; D-Amino acid metabolism; Glyoxylate and dicarboxylate metabolism
